AGORA2 Escherichia coli P0302308 5: Urea cycle
Organism: Escherichia coli P0302308 5
7 reactions and 13 genes.

1. N-acetylglutamate synthase (ACGS), EC 2.3.1.1
   Acetyl-CoA + L-glutamate -> N-acetyl-L-glutamate(2-) + CoA + H+  (cytosol)
   Genes: 1116157.3.3391_1.peg or 1116157.3.48_1.peg or 1116157.3.80_1.peg

2. Acetylornithine deacetylase, reversible (ACODAr), EC 3.5.1.14, 3.5.1.16
   N(2)-acetyl-L-ornithine + H2O <-> Acetate + Ornithine  (cytosol)
   Genes: 1116157.3.1751_14.peg or 1116157.3.2185_10.peg or 1116157.3.3215_14.peg or 1116157.3.3216_14.peg or 1116157.3.3996_8.peg

3. ornithine carbamoyltransferase (OCBT), EC 2.1.3.3
   Carbamoyl phosphate + Ornithine <-> L-citrulline + H+ + phosphate  (cytosol)
   Genes: 1116157.3.4990_21.peg

4. Ornithine Decarboxylase (ORNDC), EC 4.1.1.17
   H+ + Ornithine -> CO2 + Putrescine  (cytosol)
   Genes: ECP03023085_RS18035 or ECP03023085_RS05160

5. Spermidine Synthase (SPMS), EC 2.5.1.16
   S-Adenosylmethioninamine + Putrescine -> 5-Methylthioadenosine + H+ + Spermidine  (cytosol)
   Genes: ECP03023085_RS01985

6. N-acetyl-g-glutamyl-phosphate reductase (AGPR), EC 1.2.1.38
   2-acetamido-5-oxopentanoate + NADP+ + phosphate <-> N-acetyl-L-gamma-glutamyl phosphate(3-) + H+ + NADPH  (cytosol)
   Genes: 1116157.3.4631.peg

7. L-Glutamate 5-Semialdehyde Dehydratase (Spontaneous) (G5SADs)
   L-Glutamate 5-semialdehyde -> 1-Pyrroline-5-carboxylate + H2O + H+  (cytosol)

Genes: 1116157.3.3391_1.peg, 1116157.3.48_1.peg, 1116157.3.80_1.peg, 1116157.3.1751_14.peg, 1116157.3.2185_10.peg, 1116157.3.3215_14.peg, 1116157.3.3216_14.peg, 1116157.3.3996_8.peg, 1116157.3.4631.peg, 1116157.3.4990_21.peg, ECP03023085_RS18035, ECP03023085_RS05160, ECP03023085_RS01985